One subsystem of RBA model of The Consensus Genome-Scale Metabolic Model of Yeast (SchubertP/DeleteriousGenes), a genome-scale metabolic model of Saccharomyces cerevisiae S288C: 9 reactions and 5 genes.

1. Acetoacetate:CoA ligase (AMP-forming), EC 6.2.1.16
   ATP + CoA + acetoacetate -> acetoacetyl-CoA + AMP + diphosphate  (cytoplasm)

2. (R)-Acetoin:NAD+ oxidoreductase, EC 1.1.1.303
   H+ + NADH + diacetyl -> (R)-acetoin + NAD + fwd efficiency ACTD_enzyme  (cytoplasm)
   Genes: BDH2

3. (R,R)-butanediol dehydrogenase, EC 1.1.1.4
   (R,R)-2,3-butanediol + NAD + rev efficiency BTDD_RR_enzyme <-> (R)-acetoin + H+ + NADH + fwd efficiency BTDD_RR_enzyme  (cytoplasm)
   Genes: BDH1

4. Probable diacetyl reductase [(R)-acetoin forming] 2 (EC 1.1.1.303)
   NAD [nucleus] + (R)-acetoin [nucleus] + rev efficiency r_4154_enzyme [cytoplasm] <-> H+ [cytoplasm] + diacetyl [nucleus] + NADH [nucleus] + fwd efficiency r_4154_enzyme [cytoplasm]
   Genes: BDH2

5. acetaldehyde condensation (iso1), EC 4.1.1.-, 4.1.1.1, 4.1.1.43, 4.1.1.74
   2 acetaldehyde -> (R)-acetoin + fwd efficiency ACALDCD_iso1_enzyme  (cytoplasm)
   Genes: PDC6
   Evidence: PMID 12902239

6. acetaldehyde condensation (iso2), EC 4.1.1.-, 4.1.1.1, 4.1.1.43, 4.1.1.74
   2 acetaldehyde -> (R)-acetoin + fwd efficiency ACALDCD_iso2_enzyme  (cytoplasm)
   Genes: PDC1
   Evidence: PMID 12902239

7. acetaldehyde condensation (iso3), EC 4.1.1.-, 4.1.1.1, 4.1.1.43, 4.1.1.74
   2 acetaldehyde -> (R)-acetoin + fwd efficiency ACALDCD_iso3_enzyme  (cytoplasm)
   Genes: PDC5
   Evidence: PMID 12902239

8. meso-2,3-butanediol dehydrogenase (iso1), EC 1.1.1.-
   NAD + meso-2,3-butanediol + rev efficiency r_4763_iso1_enzyme <-> H+ + NADH + acetoin + fwd efficiency r_4763_iso1_enzyme  (cytoplasm)
   Genes: BDH1

9. meso-2,3-butanediol dehydrogenase (iso2), EC 1.1.1.-
   NAD + meso-2,3-butanediol + rev efficiency r_4763_iso2_enzyme <-> H+ + NADH + acetoin + fwd efficiency r_4763_iso2_enzyme  (cytoplasm)
   Genes: BDH2

Genes: BDH2, BDH1, PDC6, PDC1, PDC5

Subsystem: Butanoate metabolism